One subsystem of 2702.299 (emmamglass/Gardnerella-Interactions), a genome-scale metabolic model of Gardnerella vaginalis: 4 reactions and 4 genes.
The model file names no subsystems; reactions are grouped by the subsystem or pathway that their identifiers have in BiGG, VMH, KEGG or MetaCyc, so a group may be only a fragment of its pathway.
Identifiers like cbb:CLD_2374 are KEGG genes, often of other species, which seem to stand in for this genome's matching genes.

1. Glycochenodeoxycholate amidohydrolase, EC 3.5.1.24
   Glycochenodeoxycholate + H2O ⇌ Chenodiol + Glycine  (cytosol)
   Genes: cbb:CLD_2374 or btp:D805_0402 or cbf:CLI_2250 or lsj:LSJ_0788

2. Glycocholate amidohydrolase, EC 3.5.1.24
   Glycocholate + H2O ⇌ Cholate + Glycine  (cytosol)
   Genes: cbb:CLD_2374 or btp:D805_0402 or cbf:CLI_2250 or lsj:LSJ_0788

3. Taurocholate amidohydrolase, EC 3.5.1.24
   Taurocholate + H2O ⇌ Taurine + Cholate  (cytosol)
   Genes: cbb:CLD_2374 or btp:D805_0402 or cbf:CLI_2250 or lsj:LSJ_0788

4. chenodeoxycholoyltaurine amidohydrolase, EC 3.5.1.24, 3.5.1.74
   Taurochenodeoxycholate + H2O ⇌ Taurine + Chenodiol  (cytosol)
   Genes: cbb:CLD_2374 or btp:D805_0402 or cbf:CLI_2250 or lsj:LSJ_0788

Genes: cbb:CLD_2374, btp:D805_0402, cbf:CLI_2250, lsj:LSJ_0788

Subsystem: Primary bile acid biosynthesis